Cardiolipin Biosynthesis CL(i-13:0/i-13:0/i-14:0/i-15:0) (SMP0057359, PW058280)

Organism: Homo sapiens
Category: Disease

Summary:
Cardiolipin (CL) is an important component of the inner mitochondrial membrane where it constitutes about 20% of the total lipid composition. It is essential for the optimal function of numerous enzymes that are involved in mitochondrial energy metabolism. (Wikipedia) Cardiolipin biosynthesis occurs mainly in the mitochondria, but there also exists an alternative synthesis route for CDP-diacylglycerol that takes place in the endoplasmic reticulum. This second route may supplement this pathway. All membrane-localized enzymes are coloured dark green in the image. First, dihydroxyacetone phosphate (or glycerone phosphate) from glycolysis is used by the cytosolic enzyme glycerol-3-phosphate dehydrogenase [NAD(+)] to synthesize sn-glycerol 3-phosphate. Second, the mitochondrial outer membrane enzyme glycerol-3-phosphate acyltransferase esterifies an acyl-group to the sn-1 position of sn-glycerol 3-phosphate to form 1-acyl-sn-glycerol 3-phosphate (lysophosphatidic acid or LPA). Third, the enzyme 1-acyl-sn-glycerol-3-phosphate acyltransferase converts LPA into phosphatidic acid (PA or 1,2-diacyl-sn-glycerol 3-phosphate) by esterifying an acyl-group to the sn-2 position of the glycerol backbone. PA is then transferred to the inner mitochondrial membrane to continue cardiolipin synthesis. Fourth, magnesium-dependent phosphatidate cytidylyltransferase catalyzes the conversion of PA into CDP-diacylglycerol. Fifth, CDP-diacylglycerol--glycerol-3-phosphate 3-phosphatidyltransferase synthesizes phosphatidylglycerophosphate (PGP). Sixth, phosphatidylglycerophosphatase and protein-tyrosine phosphatase dephosphorylates PGP to form phosphatidylglycerol (PG). Last, cardiolipin synthase catalyzes the synthesis of cardiolipin by transferring a phosphatidyl group from a second CDP-diacylglycerol to PG. It requires a divalent metal cation cofactor. Newly synthesized cardiolipins undergo remodeling, a process carried out by the enzyme tafazzin. A mutated tafazzin gene disrupts this post-synthetic remodeling and causes Barth syndrome (BTHS), an X-linked human disease (PMID: 16973164). BTHS patients seem to lack acyl specificity and consequently, many potential cardiolipin species can exist (PMID: 16226238).

Reactions and transport:
1. NADH + Dihydroxyacetone phosphate + Hydrogen Ion => NAD + Glycerol 3-phosphate; catalyst: Glycerol-3-phosphate dehydrogenase [NAD(+)], cytoplasmic (GPD1)
2. Isotridecanoyl-CoA + Glycerol 3-phosphate => Coenzyme A + LPA(i-13:0/0:0); catalyst: Glycerol-3-phosphate acyltransferase 1, mitochondrial (GPAM)
3. LPA(i-13:0/0:0) + Isotridecanoyl-CoA => Coenzyme A + PA(i-13:0/i-13:0); catalyst: 1-acyl-sn-glycerol-3-phosphate acyltransferase epsilon (AGPAT5)
4. Cytidine triphosphate + PA(i-13:0/i-13:0) => CDP-DG(i-13:0/i-13:0) + Pyrophosphate; catalyst: Phosphatidate cytidylyltransferase 2 (CDS2); EC 2.7.7.41
5. CDP-DG(i-13:0/i-13:0) + Glycerol 3-phosphate => Cytidine monophosphate + PGP(i-13:0/i-13:0); catalyst: CDP-diacylglycerol--glycerol-3-phosphate 3-phosphatidyltransferase, mitochondrial (PGS1); EC 2.7.8.5
6. Water + PGP(i-13:0/i-13:0) => Phosphate + PG(i-13:0/i-13:0); catalyst: Phosphatidylglycerophosphatase and protein-tyrosine phosphatase 1 (PTPMT1)
7. CDP-DG(i-14:0/i-15:0) + PG(i-13:0/i-13:0) => Cytidine monophosphate + CL(i-13:0/i-13:0/i-14:0/i-15:0); catalyst: Cardiolipin synthase (CRLS1)

Linked pathways:
Glycolysis via Dihydroxyacetone phosphate

Proteins:
Phosphatidate cytidylyltransferase 2 (CDS2, O95674); Cardiolipin synthase (CRLS1, Q9UJA2); CDP-diacylglycerol--glycerol-3-phosphate 3-phosphatidyltransferase, mitochondrial (PGS1, Q32NB8); Glycerol-3-phosphate acyltransferase 1, mitochondrial (GPAM, Q9HCL2); Glycerol-3-phosphate dehydrogenase [NAD(+)], cytoplasmic (GPD1, P21695); Phosphatidylglycerophosphatase and protein-tyrosine phosphatase 1 (PTPMT1, Q8WUK0); 1-acyl-sn-glycerol-3-phosphate acyltransferase epsilon (AGPAT5, Q9NUQ2)

Metabolites:
CDP-DG(i-13:0/i-13:0); CDP-DG(i-14:0/i-15:0); CL(i-13:0/i-13:0/i-14:0/i-15:0); Coenzyme A; Cytidine monophosphate; Cytidine triphosphate; Dihydroxyacetone phosphate; Glycerol 3-phosphate; Hydrogen Ion; Isotridecanoyl-CoA; LPA(i-13:0/0:0); NAD; NADH; PA(i-13:0/i-13:0); PG(i-13:0/i-13:0); PGP(i-13:0/i-13:0); Phosphate; Pyrophosphate; Water

References:
PMID 16678169, PMID 21173190, PMID 22409430, PMID 18238778, PMID 16460752, PMID 24549054, PMID 7772607, PMID 14702039, PMID 17974005